One subsystem of 6D03 (sirno/niche_expansion_data), a genome-scale metabolic model of an organism or community that the file does not name: 12 reactions and 8 genes.
The model file names no subsystems; reactions are grouped by the subsystem or pathway that their identifiers have in BiGG, VMH, KEGG or MetaCyc, so a group may be only a fragment of its pathway.

- H2O + Two linked disacharide pentapeptide and tripeptide murein units (uncrosslinked, middle of chain) -> D-Alanine + Two linked disacharide tetrapeptide and tripeptide murein units (uncrosslinked, middle of chain) in the periplasm. Murein D,D-carboxypeptidase (murein5p3p) (periplasm) (EC 3.4.16.4), encoded by SEED_fig_666_1451_peg_2367 or SEED_fig_666_1451_peg_2721.
- 2 Undecaprenyl-diphospho-N-acetylmuramoyl-(N-acetylglucosamine)-L-ala-D-glu-meso-2,6-diaminopimeloyl-D-ala-D-ala [cytosol] -> 2 H+ [cytosol] + 2 Undecaprenyl diphosphate [cytosol] + Two linked disacharide pentapeptide murein units (uncrosslinked, middle of chain) [periplasm]. Murein polymerizing transglycosylase, encoded by SEED_fig_666_1451_peg_1529 or SEED_fig_666_1451_peg_2399 or SEED_fig_666_1451_peg_3430 or SEED_fig_666_1451_peg_3477 or (SEED_fig_666_1451_peg_1529 and SEED_fig_666_1451_peg_2399) or (SEED_fig_666_1451_peg_1529 and SEED_fig_666_1451_peg_3430) or (SEED_fig_666_1451_peg_1529 and SEED_fig_666_1451_peg_3477).
- Two linked disacharide pentapeptide murein units (uncrosslinked, middle of chain) -> D-Alanine + Two disacharide linked murein units, pentapeptide crosslinked tetrapeptide (A2pm->D-ala) (middle of chain) in the periplasm. Murein crosslinking transpeptidase 1A:(A2pm->D-ala) (periplasm), encoded by SEED_fig_666_1451_peg_1623 or SEED_fig_666_1451_peg_2399 or SEED_fig_666_1451_peg_2718 or SEED_fig_666_1451_peg_3477.
- H2O + Two disacharide linked murein units, pentapeptide crosslinked tetrapeptide (A2pm->D-ala) (middle of chain) -> D-Alanine + Two disacharide linked murein units, tetrapeptide corsslinked tetrapeptide (A2pm->D-ala) (middle of chain) in the periplasm. Murein D,D-carboxypeptidase (murein5px4p) (periplasm) (EC 3.4.16.4), encoded by SEED_fig_666_1451_peg_2367 or SEED_fig_666_1451_peg_2721.
- H2O + Two disacharide linked murein units, pentapeptide crosslinked tetrapeptide (A2pm->D-ala) (middle of chain) -> D-Alanyl-D-alanine + Two disacharide linked murein units, tripeptide crosslinked tetrapeptide (A2pm->D-ala) (middle of chain) in the periplasm. Murein L,D-carboxypeptidase (murein5px4p) (periplasm) (EC 3.4.17.13), no gene assigned.
- Two linked disacharide pentapeptide murein units (uncrosslinked, middle of chain) -> D-Alanyl-D-alanine + Two disacharide linked murein units, pentapeptide corsslinked tripeptide (A2pm->A2pm) (middle of chain) in the periplasm. Murein crosslinking transpeptidase 1B:(A2pm->A2pm) (periplasm), encoded by SEED_fig_666_1451_peg_2399 or SEED_fig_666_1451_peg_3477.
- H2O + Two disacharide linked murein units, pentapeptide corsslinked tripeptide (A2pm->A2pm) (middle of chain) -> D-Alanyl-D-alanine + Two disacharide linked murein units, tripeptide crosslinked tripeptide (A2pm->A2pm) (middle of chain) in the periplasm. Murein L,D-carboxypeptidase (murein5px3p) (periplasm) (EC 3.4.17.13), no gene assigned.
- H2O + Two linked disacharide pentapeptide murein units (uncrosslinked, middle of chain) -> D-Alanine + Two linked disacharide pentapeptide and tetrapeptide murein units (uncrosslinked, middle of chain) in the periplasm. Murein D,D-carboxypeptidase (murein5p5p) (periplasm) (EC 3.4.16.4), encoded by SEED_fig_666_1451_peg_2367 or SEED_fig_666_1451_peg_2721.
- H2O + Two linked disacharide pentapeptide and tetrapeptide murein units (uncrosslinked, middle of chain) -> D-Alanine + Two linked disacharide tetrapeptide murein units (uncrosslinked, middle of chain) in the periplasm. Murein D,D-carboxypeptidase (murein5p4p) (periplasm) (EC 3.4.16.4), encoded by SEED_fig_666_1451_peg_2367 or SEED_fig_666_1451_peg_2721.
- Undecaprenyl-diphospho-N-acetylmuramoyl-(N-acetylglucosamine)-L-ala-D-glu-meso-2,6-diaminopimeloyl-D-ala-D-ala [cytosol] + Two linked disacharide pentapeptide murein units (uncrosslinked, middle of chain) [periplasm] -> H+ [cytosol] + Undecaprenyl diphosphate [cytosol] + Three linked disacharide pentapeptide murein units (uncrosslinked, middle of chain) [periplasm]. Murein polymerizing transglycosylase 2 (three linked units), encoded by SEED_fig_666_1451_peg_1529 or SEED_fig_666_1451_peg_2399 or SEED_fig_666_1451_peg_3430 or SEED_fig_666_1451_peg_3477 or (SEED_fig_666_1451_peg_1529 and SEED_fig_666_1451_peg_2399) or (SEED_fig_666_1451_peg_1529 and SEED_fig_666_1451_peg_3430) or (SEED_fig_666_1451_peg_1529 and SEED_fig_666_1451_peg_3477).
- Three linked disacharide pentapeptide murein units (uncrosslinked, middle of chain) -> 2 D-Alanine + Three disacharide linked murein units (pentapeptide crosslinked tetrapeptide (A2pm->D-ala) tetrapeptide corsslinked tetrapeptide (A2pm->D-ala)) (middle of chain) in the periplasm. Murein crosslinking transpeptidase 1A:(A2pm->D-ala) (periplasm), encoded by SEED_fig_666_1451_peg_1623 or SEED_fig_666_1451_peg_2399 or SEED_fig_666_1451_peg_2718 or SEED_fig_666_1451_peg_3477.
- H2O + Three disacharide linked murein units (pentapeptide crosslinked tetrapeptide (A2pm->D-ala) tetrapeptide corsslinked tetrapeptide (A2pm->D-ala)) (middle of chain) -> D-Alanine + Three disacharide linked murein units (tetrapeptide crosslinked tetrapeptide (A2pm->D-ala) & tetrapeptide corsslinked tetrapeptide (A2pm->D-ala)) (middle of chain) in the periplasm. Murein D,D-carboxypeptidase (murein5px4px4p) (periplasm) (EC 3.4.16.4), encoded by SEED_fig_666_1451_peg_2367 or SEED_fig_666_1451_peg_2721.

Genes: SEED_fig_666_1451_peg_1623, SEED_fig_666_1451_peg_2399, SEED_fig_666_1451_peg_2718, SEED_fig_666_1451_peg_3477, SEED_fig_666_1451_peg_2367, SEED_fig_666_1451_peg_2721, SEED_fig_666_1451_peg_1529, SEED_fig_666_1451_peg_3430

Subsystem: Murein Biosynthesis